One subsystem of S_sonnei (behzadk/ParaGEM), a genome-scale metabolic model of an organism or community that the file does not name: 3 reactions and 3 genes.
The model file names no subsystems; reactions are grouped by the subsystem or pathway that their identifiers have in BiGG, VMH, KEGG or MetaCyc, so a group may be only a fragment of its pathway.

reaction | equation | compartment | EC | gene rule | PMID
Aminoacetaldehyde oxidation | Aminoacetaldehyde + H2O + NAD+ => Glycine + 2 H+ + NADH | cytosol | - | EFZ53473_1 | -
Thiosulfate Reductase | 2 Reduced glutathione + Thiosulfate <=> Oxidized glutathione + Hydrogen sulfide + Sulfite | cytosol | 2.8.1.3 | - | -
Sulfite reductase (NADPH2) | 5 H+ + 3 NADPH + Sulfite => 3 H2O + Hydrogen sulfide + 3 NADP+ | cytosol | 1.8.1.2 | EFZ52929_1 and EFZ52930_1 | -

Subsystem: Sulfur metabolism